Cardiolipin Biosynthesis CL(15:1(11Z)/15:1(11Z)/20:0/22:1(11Z)) (PW011904)

Organism: Saccharomyces cerevisiae S288C
Source: YMDB

Reactions of these enzymes among the pathway's metabolites
1. PA(15:1(11Z)/15:1(11Z)) + Hydrogen Ion + Cytidine triphosphate => Pyrophosphate + CDP-DG(15:1(11Z)/15:1(11Z)); enzyme: Phosphatidate cytidylyltransferase (CDS1), Phosphatidate cytidylyltransferase, mitochondrial (TAM41)
2. CDP-DG(15:1(11Z)/15:1(11Z)) + Glycerol 3-phosphate => PGP(15:1(11Z)/15:1(11Z)) + Hydrogen Ion + Cytidine monophosphate; enzyme: CDP-diacylglycerol--glycerol-3-phosphate 3-phosphatidyltransferase (PGS1)
3. PGP(15:1(11Z)/15:1(11Z)) + Water => Phosphate + PG(15:1(11Z)/15:1(11Z)); enzyme: Phosphatidylglycerophosphatase GEP4, mitochondrial (GEP4)
4. PG(15:1(11Z)/15:1(11Z)) + CDP-DG(16:0/16:0) => Cytidine monophosphate + Hydrogen Ion + CL(15:1(11Z)/15:1(11Z)/20:0/22:1(11Z)); enzyme: Cardiolipin synthase (CRD1)
5. CL(15:1(11Z)/15:1(11Z)/20:0/22:1(11Z)) => 1-MLCL(0:0/16:0/16:0/16:0); enzyme: Cld1p (N1P9W4)
6. 2-MLCL(16:0/16:0/16:0/0:0) => CL(15:1(11Z)/15:1(11Z)/20:0/22:1(11Z)); enzyme: Taz1p (N1NWI7)

Proteins
Probable 1-acyl-sn-glycerol-3-phosphate acyltransferase (SLC1, YDL052C, P33333); Glycerol-3-phosphate O-acyltransferase 1 (GPT1, YBL011W, P32784); Glycerol-3-phosphate O-acyltransferase 2 (GPT2, YKR067W, P36148); Lysophospholipid acyltransferase (ALE1, YOR175C, Q08548); CDP-diacylglycerol--glycerol-3-phosphate 3-phosphatidyltransferase (PGS1, YCL004W, P25578); Phosphatidate cytidylyltransferase (CDS1, YBR029C, P38221); Cardiolipin synthase (CRD1, YDL142C, Q07560); Lipase 5 (TGL5, YOR081C, Q12043); Lipase 4 (TGL4, YKR089C, P36165); Phosphatidylglycerophosphatase GEP4, mitochondrial (GEP4, YHR100C, P38812); Taz1p (N1NWI7); Cld1p (N1P9W4); Mitochondrial distribution and morphology protein 35 (MDM35, YKL053C-A, O60200); Mitochondrial distribution and morphology protein 10 (MDM10, YAL010C, P18409); Maintenance of mitochondrial morphology protein 1 (MMM1, YLL006W, P41800); Mitochondrial distribution and morphology protein 34 (MDM34, YGL219C, P53083); Phosphatidate cytidylyltransferase, mitochondrial (TAM41, YGR046W, P53230); Protein UPS1, mitochondrial (UPS1, YLR193C, Q05776); Lysophosphatidic acid:oleoyl-CoA acyltransferase 1 (LOA1, YPR139C, Q06508); Mitochondrial distribution and morphology protein 12 (MDM12, YOL009C, Q92328)

Metabolites
Coenzyme A; Glycerol 3-phosphate; Pyrophosphate; LPA(16:0/0:0); Cytidine triphosphate; Palmityl-CoA; Dihydroxyacetone phosphate; Cytidine monophosphate; NADPH; NADP; hexadec-2-enoyl-CoA; palmitoyl-CoA; hydron; water; phosphate; PA(16:0/16:1(9Z)); CL(15:1(11Z)/15:1(11Z)/20:0/22:1(11Z)); 1-MLCL(0:0/16:0/16:0/16:0); 2-MLCL(16:0/16:0/16:0/0:0); CDP-DG(15:1(11Z)/15:1(11Z)); CDP-DG(16:0/16:0); PA(15:1(11Z)/15:1(11Z)); PGP(15:1(11Z)/15:1(11Z)); PG(15:1(11Z)/15:1(11Z)); Glycerone phosphate